Cardiolipin Biosynthesis CL(a-13:0/21:0/21:0/22:0) (SMP0252899)

Organism: Homo sapiens
Category: Metabolite Pathway / Metabolic

Description:
Cardiolipin (CL) is an important component of the inner mitochondrial membrane where it constitutes about 20% of the total lipid composition. It is essential for the optimal function of numerous enzymes that are involved in mitochondrial energy metabolism (Wikipedia). Cardiolipin biosynthesis occurs mainly in the mitochondria, but there also exists an alternative synthesis route for CDP-diacylglycerol that takes place in the endoplasmic reticulum. This second route may supplement this pathway. All membrane-localized enzymes are coloured dark green in the image. First, dihydroxyacetone phosphate (or glycerone phosphate) from glycolysis is used by the cytosolic enzyme glycerol-3-phosphate dehydrogenase [NAD(+)] to synthesize sn-glycerol 3-phosphate. Second, the mitochondrial outer membrane enzyme glycerol-3-phosphate acyltransferase esterifies an acyl-group to the sn-1 position of sn-glycerol 3-phosphate to form 1-acyl-sn-glycerol 3-phosphate (lysophosphatidic acid or LPA). Third, the enzyme 1-acyl-sn-glycerol-3-phosphate acyltransferase converts LPA into phosphatidic acid (PA or 1,2-diacyl-sn-glycerol 3-phosphate) by esterifying an acyl-group to the sn-2 position of the glycerol backbone. PA is then transferred to the inner mitochondrial membrane to continue cardiolipin synthesis. Fourth, magnesium-dependent phosphatidate cytidylyltransferase catalyzes the conversion of PA into CDP-diacylglycerol. Fifth, CDP-diacylglycerol--glycerol-3-phosphate 3-phosphatidyltransferase synthesizes phosphatidylglycerophosphate (PGP). Sixth, phosphatidylglycerophosphatase and protein-tyrosine phosphatase dephosphorylates PGP to form phosphatidylglycerol (PG). Last, cardiolipin synthase catalyzes the synthesis of cardiolipin by transferring a phosphatidyl group from a second CDP-diacylglycerol to PG. It requires a divalent metal cation cofactor.

References:
PMID 16678169, PMID 21173190, PMID 22409430, PMID 18238778, PMID 16460752, PMID 24549054, PMID 7772607, PMID 14702039, PMID 17974005